One carbon pool by folate in Lactiplantibacillus plantarum
Subsystem of Lactobacillus plantarum strain dm (Tjmoutinho/Lactobacillus), a genome-scale metabolic model of Lactiplantibacillus plantarum. It holds 11 reactions and 7 genes.
The model file names no subsystems; reactions are grouped by the subsystem or pathway that their identifiers have in BiGG, VMH, KEGG or MetaCyc, so a group may be only a fragment of its pathway.

1. 5-methyltetrahydrofolate:NADP+ oxidoreductase (rxn00910_c), EC 1.5.1.20
   NADP + 5-Methyltetrahydrofolate <=> NADPH + H+ + 5-10-Methylenetetrahydrofolate  (cytosol)
   Genes: 1590_._552_._peg_._268

2. 5,10-methylenetetrahydrofolate:NADP+ oxidoreductase (rxn00907_c), EC 1.5.1.5
   NADP + 5-10-Methylenetetrahydrofolate <=> NADPH + 5-10-Methenyltetrahydrofolate  (cytosol)
   Genes: 1590_._552_._peg_._440 and 1590_._552_._peg_._440

3. 5,10-Methenyltetrahydrofolate 5-hydrolase(decyclizing) (rxn01211_c), EC 3.5.4.9
   H2O + 5-10-Methenyltetrahydrofolate <=> H+ + 10-Formyltetrahydrofolate  (cytosol)
   Genes: 1590_._552_._peg_._603 or (1590_._552_._peg_._440 and 1590_._552_._peg_._440)

4. Formate:tetrahydrofolate ligase (ADP-forming) (rxn00690_c), EC 6.3.4.3
   ATP + Formate + Tetrahydrofolate <=> ADP + Phosphate + 10-Formyltetrahydrofolate  (cytosol)
   Genes: 1590_._552_._peg_._603

5. rxn03005 (rxn03005_c), EC 2.1.2.2
   2 H+ + Tetrahydrofolate + N-Formyl-GAR <=> H2O + 5-10-Methenyltetrahydrofolate + GAR  (cytosol)
   Genes: 1590_._552_._peg_._3105

6. S-Aminomethyldihydrolipoylprotein:(6S)-tetrahydrofolate aminomethyltransferase (ammonia-forming) (rxn01652_c), EC 2.1.2.10
   H2O + 5-10-Methenyltetrahydrofolate <=> H+ + 5-Formyltetrahydrofolate  (cytosol)
   Genes: 1590_._552_._peg_._3105

7. 5-Formyltetrahydrofolate:L-glutamate N-formiminotransferase (rxn02283_c), EC 2.1.2.5
   L-Glutamate + 5-Formyltetrahydrofolate <=> H+ + Tetrahydrofolate + N-Formyl-L-glutamate  (cytosol)
   Genes: 1590_._552_._peg_._456

8. 5,6,7,8-Tetrahydrofolate:NADP+ oxidoreductase (rxn00686_c), EC 1.5.1.3
   NADP + Tetrahydrofolate <=> NADPH + H+ + Dihydrofolate  (cytosol)
   Genes: 1590_._552_._peg_._681

9. Dihydrofolate:NADP+ oxidoreductase (rxn01602_c), EC 1.5.1.3
   NADP + Dihydrofolate <=> NADPH + H+ + Folate  (cytosol)
   Genes: 1590_._552_._peg_._681

10. 5-Formyltetrahydrofolate cyclo-ligase (ADP-forming) (rxn01653_c), EC 6.3.3.2
   ATP + 5-Formyltetrahydrofolate => ADP + Phosphate + 5-10-Methenyltetrahydrofolate  (cytosol)
   Genes: 1590_._552_._peg_._414

11. 5-methyltetrahydrofolate:NAD+ oxidoreductase (rxn04954_c), EC 1.5.1.20
   NAD + 5-Methyltetrahydrofolate <=> NADH + H+ + 5-10-Methylenetetrahydrofolate  (cytosol)
   Genes: 1590_._552_._peg_._268

Genes: 1590_._552_._peg_._268, 1590_._552_._peg_._440, 1590_._552_._peg_._456, 1590_._552_._peg_._603, 1590_._552_._peg_._414, 1590_._552_._peg_._3105, 1590_._552_._peg_._681